Pathway: Starch and sucrose metabolism - Alteromonas mediterranea UM4b
KEGG pathway amad00500
Organism: Alteromonas mediterranea UM4b (Prokaryotes > Bacteria > other Gammaproteobacteria > Alteromonas)
Genes are placed on KEGG's reference pathway by orthology. The organism may not use every step.
Class: Metabolism > Carbohydrate metabolism

Glycogen biosynthesis, glucose-1P => glycogen/starch (module M00854, complete in this genome):
1) D-Glucose 1-phosphate => UDP-glucose. UTP + D-Glucose 1-phosphate <=> Diphosphate + UDP-glucose (R00289, EC 2.7.7.9). Catalysed by UTP--glucose-1-phosphate uridylyltransferase: I636_04725.
2) UDP-glucose => Amylose. Reaction R00292. No gene is listed for this step.
3) From the substrate of step 1: D-Glucose 1-phosphate => ADP-glucose. ATP + D-Glucose 1-phosphate <=> Diphosphate + ADP-glucose (R00948, EC 2.7.7.27). Catalysed by glucose-1-phosphate adenylyltransferase: glgC (I636_08515).
4) ADP-glucose => Amylose. ADP-glucose + Amylose <=> ADP + Amylose (R02421, EC 2.4.1.21). Catalysed by starch synthase: glgA (I636_01320).
5) Amylose <=> Starch (R02110, EC 2.4.1.18). Catalysed by 1,4-alpha-glucan branching enzyme: I636_11705.

Glycogen degradation, glycogen => glucose-6P (module M00855, complete in this genome):
1) Starch => D-Glucose 1-phosphate. Starch + Orthophosphate <=> Amylose + D-Glucose 1-phosphate (R02111, EC 2.4.1.1). Catalysed by glycogen phosphorylase: I636_07915; 4-alpha-glucanotransferase: malQ (I636_11710); pullulanase: I636_09935.
2) D-Glucose 1-phosphate <=> D-Glucose 6-phosphate (R08639, EC 5.4.2.2). Catalysed by phosphoglucomutase: I636_07910.

Further reactions:
  Starch => Maltodextrin. Starch + n H2O <=> (n+1) Maltodextrin (R11261, EC 3.2.1.68). Catalysed by isoamylase: I636_11700.
  D-Glucose => D-Glucose 6-phosphate. ATP + D-Glucose <=> ADP + D-Glucose 6-phosphate (R00299, EC 2.7.1.2). Catalysed by glucokinase: I636_11730, I636_11805.
  alpha,alpha-Trehalose => D-Glucose. alpha,alpha-Trehalose + H2O <=> 2 D-Glucose (R00010, EC 3.2.1.28). Catalysed by alpha,alpha-trehalase: I636_01910.
  alpha,alpha-Trehalose => alpha,alpha'-Trehalose 6-phosphate. alpha,alpha-Trehalose + Protein N(pi)-phospho-L-histidine <=> alpha,alpha'-Trehalose 6-phosphate + Protein histidine (R02780, EC 2.7.1.201). Catalysed by sugar PTS system EIIA component: I636_07965.
  Cellobiose => D-Glucose. Cellobiose + H2O <=> 2 D-Glucose (R00306, EC 3.2.1.21). Catalysed by beta-glucosidase: I636_18125, I636_18930; beta-glucosidase: I636_18135.
  Cellulose => Cellodextrin. Cellulose + H2O <=> Cellulose + Cellodextrin (R11307, EC 3.2.1.4). Catalysed by endoglucanase: I636_18940.
  Cellodextrin => Cellobiose + D-Glucose. Cellodextrin + (n-2) H2O <=> (n-2) D-Glucose + Cellobiose (R02887, EC 3.2.1.21). Catalysed by beta-glucosidase: I636_18125, I636_18930; beta-glucosidase: I636_18135.
  Cellodextrin <=> Cellobiose (R11308, EC 3.2.1.4). Catalysed by endoglucanase: I636_18940.
  Maltose => Maltose 6'-phosphate. Protein N(pi)-phospho-L-histidine + Maltose <=> Protein histidine + Maltose 6'-phosphate (R04111, EC 2.7.1.208). Catalysed by sugar PTS system EIIA component: I636_07965.
  Maltose => D-Glucose + Amylose. Amylose + n D-Glucose <=> n Maltose (R05196, EC 2.4.1.25). Catalysed by 4-alpha-glucanotransferase: malQ.
  D-Fructose => D-Fructose 6-phosphate. ATP + D-Fructose <=> ADP + D-Fructose 6-phosphate (R00760, EC 2.7.1.4). Catalysed by fructokinase: I636_17880.
  Sucrose <=> D-Fructose + D-Glucose 1-phosphate. Sucrose + Orthophosphate <=> D-Fructose + D-Glucose 1-phosphate (R00803, EC 2.4.1.7). Catalysed by sucrose phosphorylase: I636_10875, I636_12190.
  Sucrose => D-Fructose + Amylose. Sucrose + Amylose <=> D-Fructose + Amylose (R01823, EC 2.4.1.4). Catalysed by amylosucrase: I636_17820.
  UDP-glucose => Cellulose. UDP-glucose + Cellulose <=> UDP + Cellulose (R02889, EC 2.4.1.12). Catalysed by cellulose synthase (UDP-forming): I636_16375.
  beta-D-Glucoside => D-Glucose. beta-D-Glucoside + H2O <=> D-Glucose + ROH (R03527, EC 3.2.1.21). Catalysed by beta-glucosidase: I636_18125, I636_18930; beta-glucosidase: I636_18135.

Modules complete in this genome:
  Glycogen degradation, glycogen => glucose-6P (M00855)
  Glycogen biosynthesis, glucose-1P => glycogen/starch (M00854)
